De Novo Triacylglycerol Biosynthesis TG(20:3(5Z,8Z,11Z)/20:4(8Z,11Z,14Z,17Z)/22:1(13Z)) (SMP0023340, PW024215)

Organism: Homo sapiens
Category: Metabolic

Description:
A triglyceride (TG, triacylglycerol, TAG, or triacylglyceride) is an ester derived from glycerol and three fatty acids. Triglycerides are the main constituents of body fat in humans and other animals, as well as vegetable fat. They are also present in the blood to enable the bidirectional transference of adipose fat and blood glucose from the liver, and are a major component of human skin oils. (Wikipedia) De novo biosynthesis of triglycerides is also known as the phosphatidic acid pathway, and it is mainly associated with the liver and adipose tissue. All membrane-localized enzymes are coloured dark green in the image. First, dihydroxyacetone phosphate (or glycerone phosphate) from glycolysis is used by the cytosolic enzyme glycerol-3-phosphate dehydrogenase [NAD(+)] to synthesize sn-glycerol 3-phosphate. Second, the mitochondrial outer membrane enzyme glycerol-3-phosphate acyltransferase esterifies an acyl-group to the sn-1 position of sn-glycerol 3-phosphate to form 1-acyl-sn-glycerol 3-phosphate (lysophosphatidic acid or LPA). The next three steps are localized to the endoplasmic reticulum membrane. The enzyme 1-acyl-sn-glycerol-3-phosphate acyltransferase converts LPA into phosphatidic acid (1,2-diacyl-sn-glycerol 3-phosphate) by esterifying an acyl-group to the sn-2 position of the glycerol backbone. Next, magnesium-dependent phosphatidate phosphatase catalyzes the conversion of phosphatidic acid into diacylglycerol. Last, the enzyme diacylglycerol O-acyltransferase synthesizes triacylglycerol from diacylglycerol and a fatty acyl-CoA.

Reactions and transport:
1. NADH + Dihydroxyacetone phosphate + Hydrogen Ion => NAD + Glycerol 3-phosphate; catalysed by Glycerol-3-phosphate dehydrogenase [NAD(+)], cytoplasmic (GPD1)
2. Meadoyl-CoA + Glycerol 3-phosphate => Coenzyme A + LPA(20:3(5Z,8Z,11Z)/0:0); catalysed by Glycerol-3-phosphate acyltransferase 1, mitochondrial (GPAM)
3. LPA(20:3(5Z,8Z,11Z)/0:0) + Eicosatetraenoyl-CoA => Coenzyme A + PA(20:3(5Z,8Z,11Z)/20:4(8Z,11Z,14Z,17Z)); catalysed by 1-acyl-sn-glycerol-3-phosphate acyltransferase alpha (AGPAT1)
4. Water + PA(20:3(5Z,8Z,11Z)/20:4(8Z,11Z,14Z,17Z)) => DG(20:3(5Z,8Z,11Z)/20:4(8Z,11Z,14Z,17Z)/0:0) + Phosphate; catalysed by Phosphatidate phosphatase LPIN1 (LPIN1)
5. DG(20:3(5Z,8Z,11Z)/20:4(8Z,11Z,14Z,17Z)/0:0) + Erucoyl-CoA => Coenzyme A + TG(20:3(5Z,8Z,11Z)/20:4(8Z,11Z,14Z,17Z)/22:1(13Z)); catalysed by Diacylglycerol O-acyltransferase 1 (DGAT1)

Linked pathways:
Glycolysis via Dihydroxyacetone phosphate

Proteins:
Glycerol-3-phosphate acyltransferase 1, mitochondrial (GPAM, Q9HCL2); Glycerol-3-phosphate dehydrogenase [NAD(+)], cytoplasmic (GPD1, P21695); 1-acyl-sn-glycerol-3-phosphate acyltransferase alpha (AGPAT1, Q99943); Diacylglycerol O-acyltransferase 1 (DGAT1, O75907); Phosphatidate phosphatase LPIN1 (LPIN1, Q14693)

Metabolites:
Coenzyme A; DG(20:3(5Z,8Z,11Z)/20:4(8Z,11Z,14Z,17Z)/0:0); Dihydroxyacetone phosphate; Eicosatetraenoyl-CoA; Erucoyl-CoA; Glycerol 3-phosphate; Hydrogen Ion; LPA(20:3(5Z,8Z,11Z)/0:0); Meadoyl-CoA; NAD; NADH; PA(20:3(5Z,8Z,11Z)/20:4(8Z,11Z,14Z,17Z)); Phosphate; TG(20:3(5Z,8Z,11Z)/20:4(8Z,11Z,14Z,17Z)/22:1(13Z)); Water

References:
PMID 18238778, PMID 21873652, PMID 16214399, PMID 8944226, PMID 24549054, PMID 7772607, PMID 14702039, PMID 17974005